One subsystem of ecModel_batch (SysBioChalmers/EnzymeConstrained_humanModels), a genome-scale metabolic model of Homo sapiens: 18 reactions and 5 genes.

reaction | equation | compartment | EC | gene rule | PMID
HMR_3033 | L-carnitine [cytosol] + L-octanoylcarnitine [peroxisome] → L-carnitine [peroxisome] + L-octanoylcarnitine [cytosol] | several | - | SLC25A20 | -
(reversible) | L-carnitine [peroxisome] + L-octanoylcarnitine [cytosol] → L-carnitine [cytosol] + L-octanoylcarnitine [peroxisome] | several | - | SLC25A20 | -
HMR_3035 | L-carnitine [cytosol] + O-propanoylcarnitine [peroxisome] → L-carnitine [peroxisome] + O-propanoylcarnitine [cytosol] | several | - | SLC25A20 | -
(reversible) | L-carnitine [peroxisome] + O-propanoylcarnitine [cytosol] → L-carnitine [cytosol] + O-propanoylcarnitine [peroxisome] | several | - | SLC25A20 | -
(No1) | L-carnitine [cytosol] + O-acetylcarnitine [peroxisome] + 7.215e-06 prot_P43155 [extracellular] → L-carnitine [peroxisome] + O-acetylcarnitine [cytosol] | several | - | CRAT | -
(reversible) (arm) | L-carnitine + malonyl-CoA → pmet_HMR_3028_REV | peroxisome | - | CPT1A or CPT1B | -
(reversible) (No1) | 0.0057438 prot_P50416 [extracellular] + pmet_HMR_3028_REV [peroxisome] → CoA [peroxisome] + malonyl-carnitin [peroxisome] | several | - | CPT1A | -
(arm) | CoA + malonyl-carnitin → pmet_HMR_3028 | peroxisome | - | CPT1A or CPT1B | -
(No1) | 0.0057438 prot_P50416 [extracellular] + pmet_HMR_3028 [peroxisome] → L-carnitine [peroxisome] + malonyl-CoA [peroxisome] | several | - | CPT1A | -
(reversible) (No1) | L-carnitine [peroxisome] + O-acetylcarnitine [cytosol] + 7.215e-06 prot_P43155 [extracellular] → L-carnitine [cytosol] + O-acetylcarnitine [peroxisome] | several | - | CRAT | -
(No1) | CoA [peroxisome] + O-acetylcarnitine [peroxisome] + 7.215e-06 prot_P43155 [extracellular] → acetyl-CoA [peroxisome] + L-carnitine [peroxisome] | several | - | CRAT | -
(reversible) (No1) | acetyl-CoA [peroxisome] + L-carnitine [peroxisome] + 7.215e-06 prot_P43155 [extracellular] → CoA [peroxisome] + O-acetylcarnitine [peroxisome] | several | - | CRAT | -
(reversible) (No1) | L-carnitine [peroxisome] + octanoyl-CoA [peroxisome] + 0.00075689 prot_Q9UKG9 [extracellular] → CoA [peroxisome] + L-octanoylcarnitine [peroxisome] | several | - | CROT | -
(No1) | CoA [peroxisome] + L-octanoylcarnitine [peroxisome] + 0.00075689 prot_Q9UKG9 [extracellular] → L-carnitine [peroxisome] + octanoyl-CoA [peroxisome] | several | - | CROT | -
(reversible) (No1) | L-carnitine [peroxisome] + propanoyl-CoA [peroxisome] + 7.215e-06 prot_P43155 [extracellular] → CoA [peroxisome] + O-propanoylcarnitine [peroxisome] | several | - | CRAT | -
(No1) | CoA [peroxisome] + O-propanoylcarnitine [peroxisome] + 7.215e-06 prot_P43155 [extracellular] → L-carnitine [peroxisome] + propanoyl-CoA [peroxisome] | several | - | CRAT | -
(No2) | 0.0057438 prot_Q92523 [extracellular] + pmet_HMR_3028 [peroxisome] → L-carnitine [peroxisome] + malonyl-CoA [peroxisome] | several | - | CPT1B | -
(reversible) (No2) | 0.0057438 prot_Q92523 [extracellular] + pmet_HMR_3028_REV [peroxisome] → CoA [peroxisome] + malonyl-carnitin [peroxisome] | several | - | CPT1B | -

Genes: SLC25A20, CPT1A, CPT1B, CRAT, CROT

Subsystem: Carnitine shuttle (peroxisomal)